Lactobacillus_SEED_model (Devlin-Moyer/macaw), a genome-scale metabolic model of an organism or community that the file does not name: subsystems with one or two reactions
The model file names no subsystems; reactions are grouped by the subsystem or pathway that their identifiers have in BiGG, VMH, KEGG or MetaCyc, so a group may be only a fragment of its pathway.

Biosynthesis of siderophore group nonribosomal peptides
1. Isochorismate pyruvate-hydrolase, EC 3.3.2.1
   H2O + Isochorismate -> Pyruvate + 2,3-Dihydroxy-2,3-dihydrobenzoate  (cytosol_0)
   Genes: NC_004567.2_prot_YP_004889478.1_1373

Limonene and pinene degradation
1. trans-2-Methyl-5-isopropylhexa-2,5-dienal dehydrogenase, EC 1.2.1.-
   H2O + NAD + trans-2-Methyl-5-isopropylhexa-2,5-dienal <-> NADH + 2 H+ + trans-2-Methyl-5-isopropylhexa-2,5-dienoic acid  (cytosol_0)
   Genes: NC_004567.2_prot_YP_004889214.1_1110 or NC_004567.2_prot_YP_004890238.1_2124
2. cis-2-Methyl-5-isopropylhexa-2,5-dienal dehydrogenase, EC 1.2.1.-
   H2O + NAD + cis-2-Methyl-5-isopropylhexa-2,5-dienal <-> NADH + 2 H+ + cis-2-Methyl-5-isopropylhexa-2,5-dienoic acid  (cytosol_0)
   Genes: NC_004567.2_prot_YP_004889214.1_1110 or NC_004567.2_prot_YP_004890238.1_2124

S-adenosyl-L-methionine cycle I
1. S ribosylhomocysteine lyase, EC 4.4.1.21
   S-Ribosylhomocysteine -> Homocysteine + 4-5-dihydroxy-2-3-pentanedione  (cytosol_0)
   Genes: NC_004567.2_prot_YP_004888751.1_655

superpathway of purines degradation in plants
1. Guanosine aminohydrolase, EC 3.5.4.15
   H2O + H+ + Guanosine <-> NH3 + Xanthosine  (cytosol_0)
   Genes: NC_004567.2_prot_YP_004890223.1_2109

homospermidine biosynthesis
1. Spermidine putrescine 4 aminobutyltransferase propane 1 3 diamine forming, EC 2.5.1.44, 2.5.1.45
   Putrescine + Spermidine <-> 1,3-Propanediamine + Homospermidine  (cytosol_0)
   Genes: NC_004567.2_prot_YP_004890285.1_2170

(aminomethyl)phosphonate degradation
1. diphosphate phosphohydrolase, EC 3.6.1.1
   H2O + PPi -> 2 Phosphate + H+  (cytosol_0)
   Genes: NC_004567.2_prot_YP_004889626.1_1519

Tropane, piperidine and pyridine alkaloid biosynthesis
1. Putrescine:putrescine 4-aminobutyltransferase (ammonia-forming), EC 2.5.1.44
   2 Putrescine <-> NH3 + Homospermidine  (cytosol_0)
   Genes: NC_004567.2_prot_YP_004890285.1_2170

Ascorbate and aldarate metabolism
1. galactarate hydro lyase 5 dehydro 4 deoxy D glucarate forming, EC 4.2.1.42
   D-Mucic acid -> H2O + 5-Dehydro-4-deoxy-D-glucarate  (cytosol_0)
   Genes: NC_004567.2_prot_YP_004889090.1_990
2. rxn07493, EC 2.7.7.-, 2.7.7.69
   Phosphate + H+ + GDP-L-galactose <-> GDP + L-Galactose 1-phosphate  (cytosol_0)
   Genes: NC_004567.2_prot_YP_004889656.1_1548

2-deoxy-D-glucose 6-phosphate degradation
1. 2-deoxy-D-gluconate 3-dehydrogenase, EC 1.1.1.125
   NAD + 2-Deoxy-D-gluconate <-> NADH + H+ + 3-Dehydro-2-deoxy-D-gluconate  (cytosol_0)
   Genes: NC_004567.2_prot_YP_004890982.1_2845

pyruvate fermentation to opines
1. N D 1 carboxyethyl beta alanine NAD plus oxidoreductase beta alanine forming, EC 1.5.1.26
   H2O + NAD + beta-Alanopine <-> NADH + Pyruvate + H+ + beta-Alanine  (cytosol_0)
   Genes: NC_004567.2_prot_YP_004889652.1_1544 or NC_004567.2_prot_YP_004890437.1_2324

L-proline biosynthesis II (from arginine)
1. L-Citrulline N5-carbamoyldihydrolase, EC 3.5.1.20
   H2O + 2 H+ + Citrulline <-> CO2 + NH3 + Ornithine  (cytosol_0)
   Genes: NC_004567.2_prot_YP_004888146.1_53 or NC_004567.2_prot_YP_004891014.1_2877 or NC_004567.2_prot_YP_004890864.1_2731 or NC_004567.2_prot_YP_004890239.1_2125

poly(ribitol phosphate) wall teichoic acid biosynthesis I (B. subtilis)
1. UDP N acetyl D mannosamine N acetyl beta D glucosaminyldiphosphoundecaprenol beta 1 4 N acetylmannosaminyltransferase, EC 2.4.1.187
   UDP-N-acetyl-D-mannosamine + Undecaprenyl diphospho N-acetyl-glucosamine <-> UDP + N-Acetyl-beta-D-mannosaminyl-1,4-N-acetyl-D- glucosaminyldiphosphoundecaprenol  (cytosol_0)
   Genes: NC_004567.2_prot_YP_004888564.1_468

Steroid biosynthesis
1. rxn07312, EC 2.1.1.41
   S-Adenosyl-L-methionine + Cycloartenol <-> S-Adenosyl-homocysteine + H+ + 24-Methylenecycloartanol  (cytosol_0)
   Genes: NC_004567.2_prot_YP_004889653.1_1545
2. S-Adenosyl-L-methionine:zymosterol C-methyltransferase, EC 2.1.1.41
   S-Adenosyl-L-methionine + Zymosterol <-> S-Adenosyl-homocysteine + H+ + Fecosterol  (cytosol_0)
   Genes: NC_004567.2_prot_YP_004889653.1_1545

fructan biosynthesis
1. sucrose sucrose 1 beta D fructosyltransferase, EC 2.4.1.99
   2 Sucrose <-> D-Glucose + 1F-beta-D-Fructosylsucrose  (cytosol_0)
   Genes: NC_004567.2_prot_YP_004890394.1_2279 or NC_004567.2_prot_YP_004888565.1_469

glycerol degradation I
1. glycerol transport in/out via diffusion reversible
   Glycerol [cytosol_0] <-> Glycerol [extracellular_0]
   Genes: NC_004567.2_prot_YP_004888228.1_135 or NC_004567.2_prot_YP_004888178.1_85 or NC_004567.2_prot_YP_004890929.1_2792 or NC_004567.2_prot_YP_004889076.1_976 or NC_004567.2_prot_YP_004888403.1_310

citrate lyase activation
1. ATP 3 dephospho CoA 5 triphosphoribosyltransferase, EC 2.4.2.52, 2.7.8.25
   ATP + Dephospho-CoA <-> Adenine + 2'-(5''-triphosphoribosyl)-3'-dephospho-CoA  (cytosol_0)
   Genes: NC_004567.2_prot_YP_004890074.1_1962

Clavulanic acid biosynthesis
1. rxn03762, EC 2.5.1.66
   L-Arginine + Glyceraldehyde3-phosphate <-> Phosphate + H+ + L-N2-(2-Carboxyethyl)arginine  (cytosol_0)
   Genes: NC_004567.2_prot_YP_004888516.1_420 or NC_004567.2_prot_YP_004890064.1_1951

Synthesis and degradation of ketone bodies
1. acetyl CoA acetoacetyl CoA C acetyltransferase thioester hydrolysing carboxymethyl forming, EC 2.3.3.10, 4.1.3.5
   H2O + Acetyl-CoA + Acetoacetyl-CoA -> CoA + H+ + HMG-CoA  (cytosol_0)
   Genes: NC_004567.2_prot_YP_004889824.1_1712

1,3-propanediol biosynthesis (engineered)
1. D-glucose transport in via proton symport
   D-Glucose [extracellular_0] + H+ [extracellular_0] <-> D-Glucose [cytosol_0] + H+ [cytosol_0]
   Genes: NC_004567.2_prot_YP_004888507.1_411

Arachidonic acid metabolism
1. Glutathione: 15-HPETE oxidoreductase, EC 1.11.1.9
   2 GSH + 15(S)-HPETE <-> H2O + Oxidized glutathione + 15(S)-HETE  (cytosol_0)
   Genes: NC_004567.2_prot_YP_004888270.1_177
2. Glutathione: 5-HPETE oxidoreductase, EC 1.11.1.9
   2 GSH + 5(S)-HPETE <-> H2O + Oxidized glutathione + 5-HETE  (cytosol_0)
   Genes: NC_004567.2_prot_YP_004888270.1_177

Ether lipid metabolism
1. rxn07261, EC 2.7.8.1
   CMP + 2 H+ + Plasmenylethanolamine <-> CDPethanolamine + 1-Alkenyl-2-acylglycerol  (cytosol_0)
   Genes: NC_004567.2_prot_YP_004889931.1_1819
2. CDPethanolamine 1 alkyl 2 acylglycerol ethanolaminephosphotransferase, EC 2.7.8.1
   CDPethanolamine + 1-Alkyl-2-acylglycerol <-> CMP + 2 H+ + 1-Alkyl-2-acylglycerophosphoethanolamine  (cytosol_0)
   Genes: NC_004567.2_prot_YP_004889931.1_1819

Lipoic acid metabolism
1. ATP:lipoate adenylyltransferase, EC 2.7.7.63
   ATP + Lipoate <-> PPi + Lipoyl-AMP  (cytosol_0)
   Genes: NC_004567.2_prot_YP_004890291.1_2176 or NC_004567.2_prot_YP_004890361.1_2246

succinoglycan biosynthesis
1. UDP galactose:undecaprenyl-phosphate galactose phosphotransferase, EC 2.7.8.6
   UDP-galactose + Undecaprenylphosphate <-> UMP + alpha-D-Galactosyl-diphosphoundecaprenol  (cytosol_0)
   Genes: NC_004567.2_prot_YP_004889102.1_1002 or NC_004567.2_prot_YP_004889854.1_1742 or NC_004567.2_prot_YP_004889129.1_1025

Selenocompound metabolism
1. selenophosphate L seryl tRNASec selenium transferase, EC 2.9.1.1
   H+ + Selenophosphate + L-Seryl-tRNA(Sec) <-> Phosphate + L-Selenocysteinyl-tRNA(Sec)  (cytosol_0)
   Genes: NC_004567.2_prot_YP_004888771.1_675

superpathway of chorismate metabolism
1. GTP 7,8-8,9-dihydrolase, EC 3.5.4.16
   H2O + GTP -> Formate + H+ + 7,8-Dihydroneopterin 3'-triphosphate  (cytosol_0)
   Genes: NC_004567.2_prot_YP_004890817.1_2687 or NC_004567.2_prot_YP_004890841.1_2710
2. 1,4-dihydroxy-2-naphthoate octaprenyltransferase, EC 2.5.1.74
   Farnesylfarnesylgeraniol + 1-4-Dihydroxy-2-naphthoate -> 2-Demethylmenaquinol 8 + CO2 + PPi  (cytosol_0)
   Genes: unknown gene

Polycyclic aromatic hydrocarbon degradation
1. rxn03921, EC 1.2.1.-
   H2O + NAD + 1-Hydroxy-2-naphthaldehyde <-> NADH + 2 H+ + 1-Hydroxy-2-naphthoate  (cytosol_0)
   Genes: NC_004567.2_prot_YP_004890238.1_2124 or NC_004567.2_prot_YP_004889214.1_1110
2. 2 formylbenzoate NAD plus oxidoreductase, EC 1.2.1.78
   H2O + NAD + o-Formylbenzoic acid <-> NADH + 2 H+ + Phthalate  (cytosol_0)
   Genes: NC_004567.2_prot_YP_004889214.1_1110 or NC_004567.2_prot_YP_004890238.1_2124

Chloroalkane and chloroalkene degradation
1. trans-3-Chloro-2-propene-1-ol:NAD+ oxidoreductase, EC 1.1.1.1
   NAD + trans-3-Chloro-2-propene-1-ol <-> NADH + H+ + 3-Chloroallyl aldehyde  (cytosol_0)
   Genes: NC_004567.2_prot_YP_004890476.1_2362 or NC_004567.2_prot_YP_004891130.1_2992 or NC_004567.2_prot_YP_004889483.1_1378 or NC_004567.2_prot_YP_004888365.1_272 or NC_004567.2_prot_YP_004890618.1_2496
2. cis-3-Chloro-2-propene-1-ol:NAD+ oxidoreductase, EC 1.1.1.1
   NAD + cis-3-Chloro-2-propene-1-ol <-> NADH + H+ + cis-3-Chloroallyl aldehyde  (cytosol_0)
   Genes: NC_004567.2_prot_YP_004888365.1_272 or NC_004567.2_prot_YP_004889483.1_1378 or NC_004567.2_prot_YP_004890476.1_2362 or NC_004567.2_prot_YP_004891130.1_2992 or NC_004567.2_prot_YP_004890618.1_2496

Flavone and flavonol biosynthesis
1. S Adenosyl L methionine 5 7 4 trihydroxyflavone 4 O methyltransferase, EC 2.1.1.75
   S-Adenosyl-L-methionine + Apigenin <-> S-Adenosyl-homocysteine + H+ + Acacetin  (cytosol_0)
   Genes: NC_004567.2_prot_YP_004889512.1_1407 or NC_004567.2_prot_YP_004890719.1_2589

Butanoate metabolism
1. Acetoin racemase, EC 5.1.2.4
   ACTN <-> (S)-Acetoin  (cytosol_0)
   Genes: NC_004567.2_prot_YP_004889448.1_1342

rubber biosynthesis
1. Farnesyl diphosphate Isopentenyl diphosphate farnesyl cistransferase, EC 2.5.1.-
   Isopentenyldiphosphate + Farnesyldiphosphate -> PPi + H+ + trans,trans,cis-Geranylgeranyl diphosphate  (cytosol_0)
   Genes: NC_004567.2_prot_YP_004889809.1_1698

L-lysine biosynthesis V
1. rxn04660, EC 3.5.1.-
   H2O + N2-Acetyl-L-lysine <-> Acetate + L-Lysine  (cytosol_0)
   Genes: NC_004567.2_prot_YP_004888499.1_403
2. rxn04658, EC 1.2.1.-
   NADPH + H+ + N2-Acetyl-L-aminoadipyl-delta-phosphate -> NADP + Phosphate + N2-Acetyl-L-aminoadipate semialdehyde  (cytosol_0)
   Genes: NC_004567.2_prot_YP_004889214.1_1110 or NC_004567.2_prot_YP_004890238.1_2124

Nitrogen metabolism
1. nitrite NADP plus oxidoreductase, EC 1.7.1.2, 1.7.1.3
   H2O + NADP + Nitrite <-> NADPH + H+ + Nitrate  (cytosol_0)
   Genes: NC_004567.2_prot_YP_004890796.1_2666

Biotin metabolism
1. N6-D-Biotinyl-L-lysine amidohydrolase, EC 3.5.1.12
   H2O + Biocytin <-> L-Lysine + BIOT  (cytosol_0)
   Genes: NC_004567.2_prot_YP_004889698.1_1590 or NC_004567.2_prot_YP_004890460.1_2346

sophoraflavanone G biosynthesis
1. dimethylallyl-diphosphate:leachianone-G 2''-dimethylallyltransferase, EC 2.5.1.71
   DMAPP + Leachianone G <-> PPi + H+ + Sophoraflavanone G  (cytosol_0)
   Genes: NC_004567.2_prot_YP_004889410.1_1304

galactitol degradation
1. galactitol-1-phosphate:NAD+ oxidoreductase, EC 1.1.1.251
   NAD + Galactitol 1-phosphate <-> NADH + L-Tagatose 6-phosphate  (cytosol_0)
   Genes: NC_004567.2_prot_YP_004891023.1_2886

glycerol degradation V
1. Phosphoenolpyruvate:glycerone phosphotransferase, EC 2.7.1.121
   Phosphoenolpyruvate + Glycerone <-> Pyruvate + Glycerone-phosphate  (cytosol_0)
   Genes: NC_004567.2_prot_YP_004888227.1_134 or NC_004567.2_prot_YP_004888227.1_134 or NC_004567.2_prot_YP_004888226.1_133 or (NC_004567.2_prot_YP_004888225.1_132 or NC_004567.2_prot_YP_004888224.1_131)

Fatty Acid Degradation
1. primary_alcohol:NAD+ oxidoreductase, EC 1.1.1.1, 1.1.1.71
   NAD + 1-Alcohol <-> NADH + H+ + RCHO  (cytosol_0)
   Genes: NC_004567.2_prot_YP_004888365.1_272 or NC_004567.2_prot_YP_004891130.1_2992 or NC_004567.2_prot_YP_004890476.1_2362 or NC_004567.2_prot_YP_004889483.1_1378 or NC_004567.2_prot_YP_004890618.1_2496
2. Acetyl-CoA:acetyl-CoA C-acetyltransferase, EC 2.3.1.9
   2 Acetyl-CoA -> Acetoacetyl-CoA + CoA  (cytosol_0)
   Genes: unknown gene

heterolactic fermentation
1. rxn11040, EC 1.1.1.343, 1.1.1.44
   NAD + 6-Phospho-D-gluconate <-> NADH + CO2 + D-Ribulose5-phosphate  (cytosol_0)
   Genes: NC_004567.2_prot_YP_004889146.1_1042 or NC_004567.2_prot_YP_004889378.1_1272

ATP biosynthesis
1. F1 ATPase, EC 3.6.3.14, 7.1.2.2
   ADP [cytosol_0] + Phosphate [cytosol_0] + 4 H+ [extracellular_0] <-> H2O [cytosol_0] + ATP [cytosol_0] + 3 H+ [cytosol_0]
   Genes: NC_004567.2_prot_YP_004890066.1_1953 and NC_004567.2_prot_YP_004890068.1_1955 and unknown gene and NC_004567.2_prot_YP_004890069.1_1956 and NC_004567.2_prot_YP_004890065.1_1952 and unknown gene and NC_004567.2_prot_YP_004890067.1_1954 and unknown genes

D-Alanine metabolism
1. alanine racemase, EC 5.1.1.1
   L-Alanine <-> D-Alanine  (cytosol_0)
   Genes: NC_004567.2_prot_YP_004888527.1_431 or NC_004567.2_prot_YP_004889362.1_1256
2. D-AlanineD-Alanine ligase (ADP-forming), EC 6.3.2.4
   2 D-Alanine + ATP -> H+ + Phosphate + ADP + Ala-Ala  (cytosol_0)
   Genes: unknown gene

Penicillin and cephalosporin biosynthesis
1. Penicillin hydrolase, EC 3.5.2.6
   H2O + Penam <-> H+ + Penicilloic acid  (cytosol_0)
   Genes: NC_004567.2_prot_YP_004890048.1_1935

Citrate cycle (TCA cycle)
1. S malate hydro lyase fumarate forming, EC 4.2.1.2
   L-Malate <-> H2O + Fumarate  (cytosol_0)
   Genes: NC_004567.2_prot_YP_004889024.1_926

Lipopolysaccharide biosynthesis
1. CTP:3-deoxy-D-manno-octulosonate cytidylyltransferase, EC 2.7.7.38
   CTP + KDO -> PPi + H+ + CMP-KDO  (cytosol_0)
   Genes: NC_004567.2_prot_YP_004889808.1_1697

superpathway of methylglyoxal degradation
1. D-lactate dehydrogenase, EC 1.1.-.-, 1.1.2.4, 1.1.5.-
   D-Lactate + Ubiquinone-8 -> Pyruvate + Ubiquinol-8  (cytosol_0)
   Genes: NC_004567.2_prot_YP_004889815.1_1704 or NC_004567.2_prot_YP_004888835.1_737

aerobic respiration I (cytochrome c)
1. dihydronicotinamide adenine dinucleotide coenzyme Q reductase, EC 1.6.5.2, 1.6.5.3, 1.6.5.9
   NADH + H+ + Ubiquinone-8 -> NAD + Ubiquinol-8  (cytosol_0)
   Genes: NC_004567.2_prot_YP_004888351.1_258 or NC_004567.2_prot_YP_004888745.1_649
2. fumarate reductase complex ie FRD involved in anaerobic respiration repressed in aerobic respiration, EC 1.3.5.1, 1.3.99.1
   Succinate + Ubiquinone-8 <-> Fumarate + Ubiquinol-8  (cytosol_0)
   Genes: NC_004567.2_prot_YP_004890680.1_2558 and unknown genes

dibenzothiophene desulfurization
1. 2'-hydroxybiphenyl-2-sulfinate sulfohydrolase, EC 3.13.1.3
   H2O + 2'-Hydroxybiphenyl-2-sulfinate <-> Sulfite + 2-Biphenylol  (cytosol_0)
   Genes: NC_004567.2_prot_YP_004888245.1_152 or NC_004567.2_prot_YP_004888248.1_155 or NC_004567.2_prot_YP_004891098.1_2960 or NC_004567.2_prot_YP_004888231.1_138

lactose degradation II
1. 3-Ketolactose galactohydrolase, EC 3.2.1.23
   H2O + 3-Ketolactose <-> beta-D-Glucose + 3-Keto-beta-D-galactose  (cytosol_0)
   Genes: NC_004567.2_prot_YP_004890952.1_2815

Carotenoid biosynthesis
1. violaxanthin-neoxanthin isomerase (epoxide-opening), EC 5.3.99.9
   Violaxanthin <-> Neoxanthin  (cytosol_0)
   Genes: NC_004567.2_prot_YP_004888595.1_499 or NC_004567.2_prot_YP_004890715.1_2585
2. violaxanthin neoxanthin isomerase epoxide opening, EC 5.3.99.9
   9'-cis-Neoxanthin <-> 9-cis-Violaxanthin  (cytosol_0)
   Genes: NC_004567.2_prot_YP_004890715.1_2585 or NC_004567.2_prot_YP_004888595.1_499

Cyanoamino acid metabolism
1. (Z)-phenylacetaldehyde-oxime hydro-lyase, EC 4.99.1.7
   (Z)-Phenylacetaldehyde oxime <-> H2O + Benzyl cyanide  (cytosol_0)
   Genes: NC_004567.2_prot_YP_004888527.1_431

ophiobolin F biosynthesis
1. geranylgeranyl diphosphate isopentenyl diphosphate transtransferase, EC 2.5.1.81
   Isopentenyldiphosphate + Geranylgeranyl diphosphate -> PPi + H+ + pendp  (cytosol_0)
   Genes: (NC_004567.2_prot_YP_004889041.1_941 or NC_004567.2_prot_YP_004888987.1_889) or NC_004567.2_prot_YP_004888988.1_890

Metabolism of xenobiotics by cytochrome P450
1. Trichloroethanol:NAD+ oxidoreductase, EC 1.1.1.1
   NADH + H+ + Chloral hydrate <-> H2O + NAD + Trichloroethanol  (cytosol_0)
   Genes: NC_004567.2_prot_YP_004890618.1_2496 or NC_004567.2_prot_YP_004888365.1_272 or NC_004567.2_prot_YP_004890476.1_2362 or NC_004567.2_prot_YP_004891130.1_2992 or NC_004567.2_prot_YP_004889483.1_1378

Glycosphingolipid biosynthesis - ganglio series
1. CMP N acetylneuraminate alpha N acetylneuraminyl 2 3 beta D galactoside alpha 2 8 N acetylneuraminyltransferase, EC 2.4.99.8
   CMP-N-acetylneuraminate + GM3 <-> CMP + H+ + GD3  (cytosol_0)
   Genes: NC_004567.2_prot_YP_004889430.1_1324
2. D Galactosyl N acetyl D galactosaminyl N acetylneuraminyl D galactosyl D glucosylceramide galactohydrolase, EC 3.2.1.23
   H2O + GM1 <-> Galactose + GM2  (cytosol_0)
   Genes: NC_004567.2_prot_YP_004890952.1_2815

L-methionine salvage from L-homocysteine
1. S methylmethionine homocysteine transmethylase, EC 2.1.1.10
   Homocysteine + S-Methyl-L-methionine <-> 2 L-Methionine + H+  (cytosol_0)
   Genes: NC_004567.2_prot_YP_004889180.1_1076

Zeatin biosynthesis
1. 2-Isopentenyl-diphosphate:ATP delta2-isopentenyltransferase, EC 2.5.1.-, 2.5.1.112
   ATP + DMAPP <-> PPi + H+ + Isopentenyl-ATP  (cytosol_0)
   Genes: NC_004567.2_prot_YP_004890814.1_2684
2. 2-Isopentenyl-diphosphate:ADP delta2-isopentenyltransferase, EC 2.5.1.-, 2.5.1.112
   ADP + DMAPP <-> PPi + H+ + Isopentenyl-ADP  (cytosol_0)
   Genes: NC_004567.2_prot_YP_004890814.1_2684

Sesquiterpenoid and triterpenoid biosynthesis
1. 2E 6E farnesyl diphosphate lyase 3E 6E alpha farnesene forming, EC 4.2.3.46
   Farnesyldiphosphate <-> PPi + H+ + alpha-Farnesene  (cytosol_0)
   Genes: NC_004567.2_prot_YP_004889797.1_1686

Carbon fixation pathways in prokaryotes
1. Succinate:(acceptor) oxidoreductase, EC 1.3.99.1
   Fumarate + FADH2 -> FAD + Succinate + H+  (cytosol_0)
   Genes: NC_004567.2_prot_YP_004890680.1_2558

Styrene degradation
1. AMID5, EC 3.5.1.4
   H2O + Acrylamide -> NH3 + Acrylate  (cytosol_0)
   Genes: NC_004567.2_prot_YP_004888453.1_357

C5-Branched dibasic acid metabolism
1. methyloxaloacetate carboxy lyase 2 oxobutanoate forming, EC 4.1.1.3
   CO2 + 2-Oxobutyrate <-> H+ + Methyloxaloacetate  (cytosol_0)
   Genes: NC_004567.2_prot_YP_004889542.1_1437

sedoheptulose bisphosphate bypass
1. ATP:Sedoheptulose 7-phosphate 1-phosphotransferase, EC 2.7.1.11
   ATP + Sedoheptulose7-phosphate <-> ADP + H+ + Sedoheptulose 1,7-bisphosphate  (cytosol_0)
   Genes: NC_004567.2_prot_YP_004889677.1_1569 or (NC_004567.2_prot_YP_004889203.1_1099 or NC_004567.2_prot_YP_004888946.1_848)

pentose phosphate pathway (oxidative branch) I
1. D glucose 6 phosphate NADP plus 1 oxidoreductase, EC 1.1.1.363, 1.1.1.49
   NADP + D-glucose-6-phosphate <-> NADPH + H+ + 6-phospho-D-glucono-1-5-lactone  (cytosol_0)
   Genes: NC_004567.2_prot_YP_004890320.1_2205

superpathway of pentose and pentitol degradation
1. D-Arabinonate hydro-lyase, EC 4.2.1.5
   D-Arabinonate <-> H2O + 2-Dehydro-3-deoxy-D-xylonate  (cytosol_0)
   Genes: NC_004567.2_prot_YP_004888205.1_112

L-leucine degradation I
1. 4 methyl 2 oxopentanoate NAD plus oxidoreductase CoA mehtylpropanoylating, EC 1.2.1.25
   4MOP + CoA + NAD -> Isovaleryl-CoA + NADH + CO2  (cytosol_0)
   Genes: unknown gene

L-isoleucine degradation I
1. S 3 methyl 2 oxopentanoate NAD plus 2 oxidoreductase CoA methylbutanoylating, EC 1.2.1.-, 1.2.1.25
   NAD + 3MOP + CoA -> CO2 + NADH + 2-Methylbutyryl-CoA  (cytosol_0)
   Genes: unknown gene

enterobacterial common antigen biosynthesis
1. UDP N acetyl D glucosamine undecaprenyl phosphate N acetyl D glucosamine phosphotransferase, EC 2.7.8.33
   Undecaprenylphosphate + UDP-N-acetylglucosamine -> UMP + Undecaprenyl diphospho N-acetyl-glucosamine  (cytosol_0)
   Genes: unknown gene